streptomycin biosynthesis in an organism or community that the file does not name
Subsystem of PJ (cumbof/muODE), a genome-scale metabolic model of an organism or community that the file does not name. It holds 5 reactions and 1 gene.

1. alpha-D-Glucose 1-phosphate 1,6-phosphomutase (rxn00704_c0), EC 5.4.2.2
   Glucose-1-phosphate <=> D-glucose-6-phosphate  (cytosol)
   Genes: CP102285_1_363

2. D-Ribose 1,5-phosphomutase (rxn00778_c0), EC 5.4.2.2
   Ribose 1-phosphate <=> ribose-5-phosphate  (cytosol)
   Genes: CP102285_1_363

3. alpha-D-Hexose 1-phosphate 1,6-phosphomutase (rxn02379_c0), EC 5.4.2.2
   alpha-D-Hexose 1-phosphate <=> alpha-D-Hexose 6-phosphate  (cytosol)
   Genes: CP102285_1_363

4. alpha-D-glucose 1,6-phosphomutase (rxn12204_c0), EC 5.4.2.2
   Glucose-1-phosphate <=> beta-D-Glucose 6-phosphate  (cytosol)
   Genes: CP102285_1_363

5. D-Ribose 1,5-phosphomutase (rxn15115_c0), EC 5.4.2.2
   Ribose 1-phosphate <=> alpha-D-Ribose 5-phosphate  (cytosol)
   Genes: CP102285_1_363